A KEGG organism pathway
Organism: Escherichia coli O145:H28 RM13516 (EHEC) (Prokaryotes > Bacteria > Enterobacteria > Escherichia)
Genes are placed on KEGG's reference pathway by orthology. The organism may not use every step.

[Reaction sequence 1 (genes listed for only part of it)]
1) trans-Cinnamate => cis-3-(3-Carboxyethenyl)-3,5-cyclohexadiene-1,2-diol. trans-Cinnamate + Oxygen + NADH + H+ <=> cis-3-(3-Carboxyethenyl)-3,5-cyclohexadiene-1,2-diol + NAD+ (R06783, EC 1.14.12.19). Catalysed by 3-phenylpropionate/trans-cinnamate dioxygenase subunit alpha: hcaA1 (ECRM13516_3226); 3-phenylpropionate/trans-cinnamate dioxygenase subunit beta: hcaA2 (ECRM13516_3227); 3-phenylpropionate/trans-cinnamate dioxygenase ferredoxin component: hcaC (ECRM13516_3228).
2) cis-3-(3-Carboxyethenyl)-3,5-cyclohexadiene-1,2-diol => trans-2,3-Dihydroxycinnamate. Reaction R06785. No gene is listed for this step.
3) From the substrate of step 1: trans-Cinnamate => trans-3-Hydroxycinnamate. Reaction R06781. No gene is listed for this step.
4) trans-3-Hydroxycinnamate => trans-2,3-Dihydroxycinnamate. trans-3-Hydroxycinnamate + Oxygen + NADH + H+ <=> trans-2,3-Dihydroxycinnamate + H2O + NAD+ (R06787, EC 1.14.13.127). Catalysed by 3-(3-hydroxy-phenyl)propionate hydroxylase: mhpA (ECRM13516_0327).
5) trans-2,3-Dihydroxycinnamate => 2-Hydroxy-6-ketononatrienedioate. trans-2,3-Dihydroxycinnamate + Oxygen <=> 2-Hydroxy-6-ketononatrienedioate (R06788, EC 1.13.11.16). Catalysed by 2,3-dihydroxyphenylpropionate 1,2-dioxygenase: mhpB (ECRM13516_0328).
6) 2-Hydroxy-6-ketononatrienedioate => 2-Hydroxy-2,4-pentadienoate. 2-Hydroxy-6-ketononatrienedioate + H2O <=> 2-Hydroxy-2,4-pentadienoate + Fumarate (R06789, EC 3.7.1.14). Catalysed by 2-hydroxy-6-oxonona-2,4-dienedioate hydrolase: mhpC (ECRM13516_0329).
7) 2-Hydroxy-2,4-pentadienoate => 4-Hydroxy-2-oxopentanoate. 2-Hydroxy-2,4-pentadienoate + H2O <=> 4-Hydroxy-2-oxopentanoate (R02601, EC 4.2.1.80). Catalysed by 2-keto-4-pentenoate hydratase: mhpD (ECRM13516_0330).
8) 4-Hydroxy-2-oxopentanoate => Acetaldehyde. Acetaldehyde + Pyruvate <=> 4-Hydroxy-2-oxopentanoate (R00750, EC 4.1.3.39). Catalysed by 4-hydroxy 2-oxovalerate aldolase: mhpE (ECRM13516_0332).
9) Acetaldehyde <=> Acetyl-CoA. Acetaldehyde + CoA + NAD+ <=> Acetyl-CoA + NADH + H+ (R00228, EC 1.2.1.10). Catalysed by acetaldehyde dehydrogenase: mhpF (ECRM13516_0331).

[Reaction sequence 2 (genes listed for only part of it)]
1) Phenylacetic acid => Phenylacetyl-CoA. Reaction R02539. No gene is listed for this step.
2) Phenylacetyl-CoA => 2-(1,2-Epoxy-1,2-dihydrophenyl)acetyl-CoA. Phenylacetyl-CoA + Oxygen + NADPH + H+ <=> 2-(1,2-Epoxy-1,2-dihydrophenyl)acetyl-CoA + H2O + NADP+ (R09838, EC 1.14.13.149). Catalysed by ring-1,2-phenylacetyl-CoA epoxidase subunit PaaA: paaG (ECRM13516_1756); ring-1,2-phenylacetyl-CoA epoxidase subunit PaaB: paaH (ECRM13516_1757); ring-1,2-phenylacetyl-CoA epoxidase subunit PaaC: paaI (ECRM13516_1758); ring-1,2-phenylacetyl-CoA epoxidase subunit PaaD: paaJ (ECRM13516_1759); ring-1,2-phenylacetyl-CoA epoxidase subunit PaaE: paaK (ECRM13516_1760).
3) 2-(1,2-Epoxy-1,2-dihydrophenyl)acetyl-CoA => 2-Oxepin-2(3H)-ylideneacetyl-CoA. Reaction R09837. No gene is listed for this step.
4) 2-Oxepin-2(3H)-ylideneacetyl-CoA => 3-Oxo-5,6-dehydrosuberyl-CoA semialdehyde. 2-Oxepin-2(3H)-ylideneacetyl-CoA + H2O <=> 3-Oxo-5,6-dehydrosuberyl-CoA semialdehyde (R09836, EC 3.3.2.12). Catalysed by oxepin-CoA hydrolase / 3-oxo-5,6-dehydrosuberyl-CoA semialdehyde dehydrogenase: paaN (ECRM13516_1755).
5) 3-Oxo-5,6-dehydrosuberyl-CoA semialdehyde => 3-Oxo-5,6-dehydrosuberyl-CoA. 3-Oxo-5,6-dehydrosuberyl-CoA semialdehyde + NADP+ + H2O <=> 3-Oxo-5,6-dehydrosuberyl-CoA + NADPH + H+ (R09820, EC 1.2.1.91). Catalysed by oxepin-CoA hydrolase / 3-oxo-5,6-dehydrosuberyl-CoA semialdehyde dehydrogenase: paaN.
6) 3-Oxo-5,6-dehydrosuberyl-CoA => 5-Carboxy-2-pentenoyl-CoA. Reaction R09839. No gene is listed for this step.
7) 5-Carboxy-2-pentenoyl-CoA => (3S)-3-Hydroxyadipyl-CoA. 5-Carboxy-2-pentenoyl-CoA + H2O <=> (3S)-3-Hydroxyadipyl-CoA (R06942, EC 4.2.1.17). Catalysed by enoyl-CoA hydratase: paaA (ECRM13516_1761).
8) (3S)-3-Hydroxyadipyl-CoA => 3-Oxoadipyl-CoA. (3S)-3-Hydroxyadipyl-CoA + NAD+ <=> 3-Oxoadipyl-CoA + NADH + H+ (R06941, EC 1.1.1.157). Catalysed by 3-hydroxybutyryl-CoA dehydrogenase: ECRM13516_1842.
9) 3-Oxoadipyl-CoA => Succinyl-CoA. Reaction R00829. No gene is listed for this step.

[Further reactions]
* 3-(2,3-Dihydroxyphenyl)propanoate => 2-Hydroxy-6-oxonona-2,4-diene-1,9-dioate. 3-(2,3-Dihydroxyphenyl)propanoate + Oxygen <=> 2-Hydroxy-6-oxonona-2,4-diene-1,9-dioate (R04376, EC 1.13.11.16). Catalysed by 2,3-dihydroxyphenylpropionate 1,2-dioxygenase: mhpB.
* 2-Hydroxy-6-oxonona-2,4-diene-1,9-dioate => Succinate + 2-Hydroxy-2,4-pentadienoate. 2-Hydroxy-2,4-pentadienoate + Succinate <=> 2-Hydroxy-6-oxonona-2,4-diene-1,9-dioate + H2O (R02603, EC 3.7.1.14). Catalysed by 2-hydroxy-6-oxonona-2,4-dienedioate hydrolase: mhpC.
* 3-(3-Hydroxyphenyl)propanoic acid => 3-(2,3-Dihydroxyphenyl)propanoate. 3-(3-Hydroxyphenyl)propanoic acid + Oxygen + NADH + H+ <=> 3-(2,3-Dihydroxyphenyl)propanoate + H2O + NAD+ (R06786, EC 1.14.13.127). Catalysed by 3-(3-hydroxy-phenyl)propionate hydroxylase: mhpA.
* Phenylpropanoate => cis-3-(Carboxy-ethyl)-3,5-cyclo-hexadiene-1,2-diol. Phenylpropanoate + Oxygen + NADH + H+ <=> cis-3-(Carboxy-ethyl)-3,5-cyclo-hexadiene-1,2-diol + NAD+ (R06782, EC 1.14.12.19). Catalysed by 3-phenylpropionate/trans-cinnamate dioxygenase subunit alpha: hcaA1; 3-phenylpropionate/trans-cinnamate dioxygenase subunit beta: hcaA2; 3-phenylpropionate/trans-cinnamate dioxygenase ferredoxin component: hcaC.
* Phenyllactate <=> Phenylpyruvate. Phenyllactate + NAD+ <=> Phenylpyruvate + NADH + H+ (R01370, EC 1.1.1.237). Catalysed by hydroxycarboxylate dehydrogenase B: ybiC (ECRM13516_0833).
* Phenylpyruvate <=> L-Phenylalanine. L-Phenylalanine + 2-Oxoglutarate <=> Phenylpyruvate + L-Glutamate (R00694, EC 2.6.1.1, 2.6.1.57, 2.6.1.9). Catalysed by aspartate aminotransferase: aspC (ECRM13516_0968); histidinol-phosphate aminotransferase: hisC (ECRM13516_2610); aromatic-amino-acid transaminase: tyrB (ECRM13516_4927).
* D-Phenylalanine => Phenylpyruvate. D-Phenylalanine + H2O + Quinone <=> Phenylpyruvate + Ammonia + Hydroquinone (R01374, EC 1.4.5.1). Catalysed by D-amino-acid dehydrogenase: dadA (ECRM13516_1499).
* Phenylacetaldehyde <=> Phenylacetic acid. Phenylacetaldehyde + NAD+ + H2O <=> Phenylacetic acid + NADH + H+ (R02536, EC 1.2.1.39). Catalysed by phenylacetaldehyde dehydrogenase: feaB (ECRM13516_1752).
* L-Phenylalanine => N-Acetyl-L-phenylalanine. Acetyl-CoA + L-Phenylalanine <=> CoA + N-Acetyl-L-phenylalanine (R00693, EC 2.3.1.53). Catalysed by L-phenylalanine/L-methionine N-acetyltransferase: ECRM13516_4190.
* L-Phenylalanine => 2-Phenylacetamide. L-Phenylalanine + Oxygen <=> 2-Phenylacetamide + CO2 (R00698, EC 1.11.1.21). Catalysed by catalase-peroxidase: katG (ECRM13516_4796).
* Phenethylamine <=> Phenylacetaldehyde. Phenethylamine + Oxygen + H2O <=> Phenylacetaldehyde + Ammonia + Hydrogen peroxide (R02613, EC 1.4.3.21). Catalysed by primary-amine oxidase: tynA (ECRM13516_1753).
* Phenyllactate <=> Phenylpyruvate. Phenyllactate + NADP+ <=> Phenylpyruvate + NADPH + H+ (R01371, EC 1.1.1.237). Catalysed by hydroxycarboxylate dehydrogenase B: ybiC.

[Compounds on the reference map, across all species]
Pyruvate; Acetyl-CoA; Succinate; L-Phenylalanine; L-Tyrosine; Acetaldehyde; Succinyl-CoA; Fumarate; Phenylpyruvate; trans-Cinnamate; Benzoyl-CoA; Phenylacetyl-CoA; 2-Hydroxy-2,4-pentadienoate; Phenylacetaldehyde; 4-Hydroxyphenylacetate; 3-(2-Hydroxyphenyl)propanoate; trans-2-Hydroxycinnamate; alpha-Oxo-benzeneacetic acid; 3-Oxoadipyl-CoA; D-Phenylalanine; 2-Phenylacetamide; 2-Hydroxy-3-phenylpropenoate; N-Acetyl-L-phenylalanine; 4-Hydroxy-2-oxopentanoate; 3-(2,3-Dihydroxyphenyl)propanoate; Phenylacetylglutamine; 2-Hydroxy-6-oxonona-2,4-diene-1,9-dioate; Phenethylamine; 3-Hydroxyphenylacetate; Phenylacetylglycine; Phenyllactate; Phenylpropanoate; 2-Hydroxyphenylacetate; Phenylethyl alcohol; 2,6-Dihydroxyphenylacetate; Phenylacetic acid; 3-(3-Hydroxyphenyl)propanoic acid; cis-3-(Carboxy-ethyl)-3,5-cyclo-hexadiene-1,2-diol; trans-3-Hydroxycinnamate; cis-3-(3-Carboxyethenyl)-3,5-cyclohexadiene-1,2-diol; trans-2,3-Dihydroxycinnamate; 2-Hydroxy-6-ketononatrienedioate; 5-Carboxy-2-pentenoyl-CoA; (3S)-3-Hydroxyadipyl-CoA; Phenylglyoxylyl-CoA; 3-Oxo-5,6-dehydrosuberyl-CoA; 3-Oxo-5,6-dehydrosuberyl-CoA semialdehyde; 2-Oxepin-2(3H)-ylideneacetyl-CoA; 2-(1,2-Epoxy-1,2-dihydrophenyl)acetyl-CoA

Name of this pathway: Phenylalanine metabolism - Escherichia coli O145:H28 RM13516 (EHEC)
KEGG pathway ecoh00360
Class: Metabolism > Amino acid metabolism

[Modules complete in this genome]
* Trans-cinnamate degradation, trans-cinnamate => acetyl-CoA (M00545)

[Related pathways]
* Glycolysis / Gluconeogenesis; Citrate cycle (TCA cycle); Tyrosine metabolism; Benzoate degradation; Phenylalanine, tyrosine and tryptophan biosynthesis; Styrene degradation
